Lysine biosynthesis in Corynebacterium pseudotuberculosis
Subsystem of 1719.86 (emmamglass/PATHGENN), a genome-scale metabolic model of Corynebacterium pseudotuberculosis. It holds 10 reactions and 21 genes.
The model file names no subsystems; reactions are grouped by the subsystem or pathway that their identifiers have in BiGG, VMH, KEGG or MetaCyc, so a group may be only a fragment of its pathway.
Gene identifiers with a prefix, such as cpl:Cp3995_0791, appear to be sequence matches in KEGG and can belong to other species.

- N-Succinyl-L-2,6-diaminopimelate + H2O ⇌ LL-2,6-Diaminopimelate + Succinate in the cytosol. N-Succinyl-LL-2,6-diaminoheptanedioate amidohydrolase (EC 3.5.1.18), encoded by cpl:Cp3995_0791 or tuz:TUZN_0202 or srat:FY406_04380.
- LL-2,6-Diaminopimelate ⇌ meso-2,6-Diaminopimelate in the cytosol. DAPE (EC 5.1.1.7), encoded by cpl:Cp3995_1273.
- UDP-N-acetylmuramoyl-L-alanyl-D-glutamate + ATP + meso-2,6-Diaminopimelate → UDP-N-acetylmuramoyl-L-alanyl-D-gamma-glutamyl-meso-2-6-diaminopimelate + ADP + Phosphate + H+ in the cytosol. Udp-N-Acetylmuramoyl-L-Alanyl-D-Glutamate:(L)-Meso-2,6-Diaminoheptanedioate Gamma-Ligase (Adp-Forming) (EC 6.3.2.13), encoded by smur:BWP33_05770 or cpl:Cp3995_1437.
- ATP + Ala-Ala + UDP-N-acetylmuramoyl-L-alanyl-D-gamma-glutamyl-meso-2-6-diaminopimelate ⇌ ADP + Phosphate + H+ + UDP-N-acetylmuramoyl-L-alanyl-D-glutamyl-6-carboxy-L-lysyl-D-alanyl- D-alanine in the cytosol. UDP-N-acetylmuramoyl-L-alanyl-D-glutamyl-meso-2,6-diaminopimeloyl-D-alanyl-D-alanine synthetase (EC 6.3.2.10, 6.3.2.15), encoded by thu:AC731_011185 or cpl:Cp3995_1436 or hmo:HM1_1592.
- H+ + meso-2,6-Diaminopimelate → L-Lysine + CO2 in the cytosol. DAP-decarboxylase (EC 4.1.1.20), encoded by cpl:Cp3995_0845 or caer:CSV91_01285 or cpl:Cp3995_0631.
- L-2-Aminoadipate + 2-Oxoglutarate ⇌ L-Glutamate + 2-Oxoadipate in the cytosol. 2-Aminoadipic Aminotransferase (EC 2.6.1.39), encoded by cfm:BJL90_18620 or svu:B1H20_11465.
- 2-Oxoglutarate + N-Succinyl-L-2,6-diaminopimelate ⇌ L-Glutamate + N-Succinyl-L-2-amino-6-oxopimelate in the cytosol. N-Succinyl-L-2,6-Diaminoheptanedioate:2-Oxoglutarate Amino-Transferase (EC 2.6.1.17), encoded by crd:CRES_0728 or cpp:CpP54B96_0966 or cpl:Cp3995_0598 or cou:CP162_07405.
- tetrahydrodipicolinate + H2O + Succinyl-CoA ⇌ N-Succinyl-L-2-amino-6-oxopimelate + CoA in the cytosol. Succinyl-Coa:2,3,4,5-Tetrahydropyridine-2,6-Dicarboxylate N-Succinyltransferase (EC 2.3.1.117), encoded by cpp:CpP54B96_0787 or cpl:Cp3995_0790.
- NAD + tetrahydrodipicolinate ⇌ Dihydrodipicolinate + NADH + H+ in the cytosol. (S)-2,3,4,5-tetrahydropyridine-2,6-dicarboxylate:NAD(P)+ oxidoreductase (EC 1.3.1.26), encoded by cpl:Cp3995_1300.
- NADP + tetrahydrodipicolinate ⇌ NADPH + H+ + Dihydrodipicolinate in the cytosol. (S)-2,3,4,5-tetrahydropyridine-2,6-dicarboxylate:NAD(P)+ oxidoreductase (EC 1.3.1.26), encoded by cpl:Cp3995_1300.